One subsystem of AGORA2 Escherichia coli P0298942 15, a genome-scale metabolic model of Escherichia coli P0298942 15, version 2.01: 1147 reactions (part 5 of 6).

- Misonidazole [extracellular space] <-> Misonidazole [periplasm]. Misonidazole diffusion extracellular to periplasm, no gene assigned.
- Menaquinone 8 [cytosol] <-> Menaquinone 8 [periplasm]. Menaquinone Secretion/ Uptake (Menaquinone 8), periplasmatic, no gene assigned.
- Menaquinone 8 [extracellular space] <-> Menaquinone 8 [periplasm]. Menaquinone 8 diffusion extracellular to periplasm, no gene assigned.
- Mn2+ [extracellular space] <-> Mn2+ [periplasm]. Mn2+ diffusion extracellular to periplasm, no gene assigned.
- H+ [periplasm] + Mn2+ [periplasm] -> H+ [cytosol] + Mn2+ [cytosol]. manganese transport in via proton symport, periplasmatic, no gene assigned.
- D-Mannitol [extracellular space] <-> D-Mannitol [periplasm]. D-Mannitol diffusion extracellular to periplasm, no gene assigned.
- D-Mannitol [periplasm] + Phosphoenolpyruvate [cytosol] -> D-Mannitol 1-phosphate [cytosol] + Pyruvate [cytosol]. mannitol transport via PEP:Pyr PTS, periplasmatic, no gene assigned.
- 3-(n-Morpholino)Propanesulfonic Acid [extracellular space] <-> 3-(n-Morpholino)Propanesulfonic Acid [periplasm]. 3-(n-Morpholino)Propanesulfonic Acid diffusion extracellular to periplasm, no gene assigned.
- ATP [cytosol] + H2O [cytosol] + 3-(n-Morpholino)Propanesulfonic Acid [periplasm] -> ADP [cytosol] + H+ [cytosol] + 3-(n-Morpholino)Propanesulfonic Acid [cytosol] + phosphate [cytosol]. MOPS transport via ABC system, periplasmatic, no gene assigned.
- Menaquinone 7 [cytosol] -> Menaquinone 7 [periplasm]. Menaquinone 7 secretion, periplasmatic, no gene assigned.
- Menaquinone 7 [extracellular space] <-> Menaquinone 7 [periplasm]. Menaquinone 7 diffusion extracellular to periplasm, no gene assigned.
- Morphine 3-Glucuronide [extracellular space] <-> Morphine 3-Glucuronide [periplasm]. Morphine 3-Glucuronide diffusion extracellular to periplasm, no gene assigned.
- H+ [periplasm] + Morphine 3-Glucuronide [periplasm] -> H+ [cytosol] + Morphine 3-Glucuronide [cytosol]. Glucuronate transport in via proton symport Morphine 3-Glucuronide, periplasmatic, no gene assigned.
- Morphine 6-Glucuronide [extracellular space] <-> Morphine 6-Glucuronide [periplasm]. Morphine 6-Glucuronide diffusion extracellular to periplasm, no gene assigned.
- H+ [periplasm] + Morphine 6-Glucuronide [periplasm] -> H+ [cytosol] + Morphine 6-Glucuronide [cytosol]. Glucuronate transport in via proton symport Morphine 6-Glucuronide, periplasmatic, no gene assigned.
- Morphine [cytosol] -> Morphine [periplasm]. beta-glucuronidase reaction product export Morphine, periplasmatic, no gene assigned.
- Morphine [extracellular space] <-> Morphine [periplasm]. Morphine diffusion extracellular to periplasm, no gene assigned.
- methanesulfonate [extracellular space] <-> methanesulfonate [periplasm]. methanesulfonate diffusion extracellular to periplasm, no gene assigned.
- ATP [cytosol] + H2O [cytosol] + methanesulfonate [periplasm] -> ADP [cytosol] + H+ [cytosol] + methanesulfonate [cytosol] + phosphate [cytosol]. methanesulfonate transport via ABC system (periplasm), periplasmatic, no gene assigned.
- 5-Methyltetrahydrofolate [cytosol] -> 5-Methyltetrahydrofolate [periplasm]. Transport of Thf, Extracellular , periplasmatic, no gene assigned.
- Metronidazole Beta-D-Glucuronide [extracellular space] <-> Metronidazole Beta-D-Glucuronide [periplasm]. Metronidazole Beta-D-Glucuronide diffusion extracellular to periplasm, no gene assigned.
- H+ [periplasm] + Metronidazole Beta-D-Glucuronide [periplasm] -> H+ [cytosol] + Metronidazole Beta-D-Glucuronide [cytosol]. Glucuronate transport in via proton symport Metronidazole Beta-D-Glucuronide, periplasmatic, no gene assigned.
- Metronidazole [cytosol] -> Metronidazole [periplasm]. beta-glucuronidase reaction product export Metronidazole, periplasmatic, no gene assigned.
- Metronidazole [extracellular space] <-> Metronidazole [periplasm]. Metronidazole diffusion extracellular to periplasm, no gene assigned.
- Sodium [extracellular space] <-> Sodium [periplasm]. Sodium diffusion extracellular to periplasm, no gene assigned.
- H+ [cytosol] + Nicotinate [cytosol] <-> H+ [periplasm] + Nicotinate [periplasm]. Nicotinic acid transport by proton symport reversible, periplasmatic, no gene assigned.
- Nicotinate [extracellular space] <-> Nicotinate [periplasm]. Nicotinate diffusion extracellular to periplasm, no gene assigned.
- H+ [periplasm] + Sodium [cytosol] <-> H+ [cytosol] + Sodium [periplasm]. Sodium Proton Antiporter (H:Na Is 1:1), periplasmatic, no gene assigned.
- H+ [cytosol] + Nicotinamide [cytosol] <-> H+ [periplasm] + Nicotinamide [periplasm]. Nicotinamide transport by proton symport reversible, periplasmatic, no gene assigned.
- Nicotinamide [extracellular space] <-> Nicotinamide [periplasm]. Nicotinamide diffusion extracellular to periplasm, no gene assigned.
- Nitrosochloramphenicol [extracellular space] <-> Nitrosochloramphenicol [periplasm]. Nitrosochloramphenicol diffusion extracellular to periplasm, no gene assigned.
- Ammonium [periplasm] <-> Ammonium [cytosol]. Transport of Ammonium ion, periplasmatic, no gene assigned.
- Ammonium [extracellular space] <-> Ammonium [periplasm]. Ammonium diffusion extracellular to periplasm, no gene assigned.
- NMN [extracellular space] <-> NMN [periplasm]. NMN diffusion extracellular to periplasm, no gene assigned.
- NMN [periplasm] -> NMN [cytosol]. NMN permease, periplasmatic, no gene assigned.
- Nitrite [extracellular space] <-> Nitrite [periplasm]. Nitrite diffusion extracellular to periplasm, no gene assigned.
- H+ [periplasm] + Nitrite [periplasm] -> H+ [cytosol] + Nitrite [cytosol]. nitrite transport in via proton symport, irreversible, periplasmatic, no gene assigned.
- Nitrite [cytosol] + Nitrate [periplasm] -> Nitrite [periplasm] + Nitrate [cytosol]. nitrate transport in via nitrite antiport, periplasmatic, no gene assigned.
- Nitrate [extracellular space] <-> Nitrate [periplasm]. Nitrate diffusion extracellular to periplasm, no gene assigned.
- ATP [cytosol] + H2O [cytosol] + Nitrate [periplasm] -> ADP [cytosol] + H+ [cytosol] + Nitrate [cytosol] + phosphate [cytosol]. nitrate transport via ABC system, periplasmatic (EC 3.6.3.26), no gene assigned.
- Nisoldipine (M5) Glucuronide [extracellular space] <-> Nisoldipine (M5) Glucuronide [periplasm]. Nisoldipine (M5) Glucuronide diffusion extracellular to periplasm, no gene assigned.
- H+ [periplasm] + Nisoldipine (M5) Glucuronide [periplasm] -> H+ [cytosol] + Nisoldipine (M5) Glucuronide [cytosol]. Glucuronate transport in via proton symport Nisoldipine (M5) Glucuronide, periplasmatic, no gene assigned.
- Nisoldipine (M5) [cytosol] -> Nisoldipine (M5) [periplasm]. beta-glucuronidase reaction product export Nisoldipine (M5), periplasmatic, no gene assigned.
- Nisoldipine (M5) [extracellular space] <-> Nisoldipine (M5) [periplasm]. Nisoldipine (M5) diffusion extracellular to periplasm, no gene assigned.
- Norverapamil Glucuronide [extracellular space] <-> Norverapamil Glucuronide [periplasm]. Norverapamil Glucuronide diffusion extracellular to periplasm, no gene assigned.
- H+ [periplasm] + Norverapamil Glucuronide [periplasm] -> H+ [cytosol] + Norverapamil Glucuronide [cytosol]. Glucuronate transport in via proton symport Norverapamil Glucuronide, periplasmatic, no gene assigned.
- Norverapamil [extracellular space] <-> Norverapamil [periplasm]. Norverapamil diffusion extracellular to periplasm, no gene assigned.
- Nitrazepam, Benzalin, Neozepam [extracellular space] <-> Nitrazepam, Benzalin, Neozepam [periplasm]. Nitrazepam, Benzalin, Neozepam diffusion extracellular to periplasm, no gene assigned.
- N-Hydroxylated Phenacetin Glucuronide [extracellular space] <-> N-Hydroxylated Phenacetin Glucuronide [periplasm]. N-Hydroxylated Phenacetin Glucuronide diffusion extracellular to periplasm, no gene assigned.
- N-Hydroxylated Phenacetin Glucuronide [periplasm] + H+ [periplasm] -> N-Hydroxylated Phenacetin Glucuronide [cytosol] + H+ [cytosol]. Glucuronate transport in via proton symport N-Hydroxylated Phenacetin Glucuronide, periplasmatic, no gene assigned.
- N-Hydroxylated Phenacetin [cytosol] -> N-Hydroxylated Phenacetin [periplasm]. beta-glucuronidase reaction product export N-Hydroxylated Phenacetin, periplasmatic, no gene assigned.
- N-Hydroxylated Phenacetin [extracellular space] <-> N-Hydroxylated Phenacetin [periplasm]. N-Hydroxylated Phenacetin diffusion extracellular to periplasm, no gene assigned.
- O2 [periplasm] -> O2 [cytosol]. O2 transport in via diffusion, periplasmatic, no gene assigned.
- O2 [extracellular space] <-> O2 [periplasm]. O2 diffusion extracellular to periplasm, no gene assigned.
- octadecanoate (n-C18:0) [extracellular space] <-> octadecanoate (n-C18:0) [periplasm]. octadecanoate (n-C18:0) diffusion extracellular to periplasm, no gene assigned.
- H+ [periplasm] + octadecanoate (n-C18:0) [periplasm] -> H+ [cytosol] + octadecanoate (n-C18:0) [cytosol]. Octadecanoate transport via proton symport, periplasmatic, no gene assigned.
- O-Desmethylepigalantamine Glucuronide [extracellular space] <-> O-Desmethylepigalantamine Glucuronide [periplasm]. O-Desmethylepigalantamine Glucuronide diffusion extracellular to periplasm, no gene assigned.
- H+ [periplasm] + O-Desmethylepigalantamine Glucuronide [periplasm] -> H+ [cytosol] + O-Desmethylepigalantamine Glucuronide [cytosol]. Glucuronate transport in via proton symport O-Desmethylepigalantamine Glucuronide, periplasmatic, no gene assigned.
- O-Desmethylepigalantamine [cytosol] -> O-Desmethylepigalantamine [periplasm]. beta-glucuronidase reaction product export O-Desmethylepigalantamine, periplasmatic, no gene assigned.
- O-Desmethylepigalantamine [extracellular space] <-> O-Desmethylepigalantamine [periplasm]. O-Desmethylepigalantamine diffusion extracellular to periplasm, no gene assigned.
- O-Desmethylgalantamine Glucuronide [extracellular space] <-> O-Desmethylgalantamine Glucuronide [periplasm]. O-Desmethylgalantamine Glucuronide diffusion extracellular to periplasm, no gene assigned.
- H+ [periplasm] + O-Desmethylgalantamine Glucuronide [periplasm] -> H+ [cytosol] + O-Desmethylgalantamine Glucuronide [cytosol]. Glucuronate transport in via proton symport O-Desmethylgalantamine Glucuronide, periplasmatic, no gene assigned.
- O-Desmethylgalantamine [cytosol] -> O-Desmethylgalantamine [periplasm]. beta-glucuronidase reaction product export O-Desmethylgalantamine, periplasmatic, no gene assigned.
- O-Desmethylgalantamine [extracellular space] <-> O-Desmethylgalantamine [periplasm]. O-Desmethylgalantamine diffusion extracellular to periplasm, no gene assigned.
- Etravarine Monohydroxylated Glucuronide (M7) [extracellular space] <-> Etravarine Monohydroxylated Glucuronide (M7) [periplasm]. Etravarine Monohydroxylated Glucuronide (M7) diffusion extracellular to periplasm, no gene assigned.
- H+ [periplasm] + Etravarine Monohydroxylated Glucuronide (M7) [periplasm] -> H+ [cytosol] + Etravarine Monohydroxylated Glucuronide (M7) [cytosol]. Glucuronate transport in via proton symport Etravarine Monohydroxylated Glucuronide (M7), periplasmatic, no gene assigned.
- Etravarine Monohydroxylated (M1, M2, M3) [cytosol] -> Etravarine Monohydroxylated (M1, M2, M3) [periplasm]. beta-glucuronidase reaction product export Etravarine Monohydroxylated (M1  M2  M3), periplasmatic, no gene assigned.
- Etravarine Monohydroxylated (M1, M2, M3) [extracellular space] <-> Etravarine Monohydroxylated (M1, M2, M3) [periplasm]. Etravarine Monohydroxylated (M1, M2, M3) diffusion extracellular to periplasm, no gene assigned.
- Phenobarbital O-Glucuronide [extracellular space] <-> Phenobarbital O-Glucuronide [periplasm]. Phenobarbital O-Glucuronide diffusion extracellular to periplasm, no gene assigned.
- H+ [periplasm] + Phenobarbital O-Glucuronide [periplasm] -> H+ [cytosol] + Phenobarbital O-Glucuronide [cytosol]. Glucuronate transport in via proton symport Phenobarbital O-Glucuronide, periplasmatic, no gene assigned.
- P-Hydroxyphenobarbital [cytosol] -> P-Hydroxyphenobarbital [periplasm]. beta-glucuronidase reaction product export P-Hydroxyphenobarbital, periplasmatic, no gene assigned.
- P-Hydroxyphenobarbital [extracellular space] <-> P-Hydroxyphenobarbital [periplasm]. P-Hydroxyphenobarbital diffusion extracellular to periplasm, no gene assigned.
- phenylacetate [extracellular space] <-> phenylacetate [periplasm]. phenylacetate diffusion extracellular to periplasm, no gene assigned.
- H+ [periplasm] + phenylacetate [periplasm] <-> H+ [cytosol] + phenylacetate [cytosol]. phenylacetate transport in via proton symporter, periplasmatic, no gene assigned.
- Lead [extracellular space] <-> Lead [periplasm]. Lead diffusion extracellular to periplasm, no gene assigned.
- ATP [cytosol] + H2O [cytosol] + Lead [cytosol] -> ADP [cytosol] + H+ [cytosol] + Lead [periplasm] + phosphate [cytosol]. Lead (Pb+2) ABC transporter, periplasmatic, no gene assigned.
- p-Cresol [extracellular space] <-> p-Cresol [periplasm]. p-Cresol diffusion extracellular to periplasm, no gene assigned.
- H+ [periplasm] + p-Cresol [periplasm] <-> H+ [cytosol] + p-Cresol [cytosol]. p-cresol transport via proton symport, periplasmatic, no gene assigned.
- Protoheme [extracellular space] <-> Protoheme [periplasm]. Protoheme diffusion extracellular to periplasm, no gene assigned.
- ATP [cytosol] + H2O [cytosol] + Protoheme [periplasm] -> ADP [cytosol] + H+ [cytosol] + Protoheme [cytosol] + phosphate [cytosol]. Heme transport via ABC system, periplasmatic, no gene assigned.
- L-phenylalanine [extracellular space] <-> L-phenylalanine [periplasm]. L-phenylalanine diffusion extracellular to periplasm, no gene assigned.
- H+ [periplasm] + L-phenylalanine [periplasm] -> H+ [cytosol] + L-phenylalanine [cytosol]. L-phenylalanine transport via proton symport, periplasmatic, no gene assigned.
- L-phenylalanine [periplasm] <-> L-phenylalanine [cytosol]. Transport of L-Phenylalanine  via Diffusion, periplasmatic, no gene assigned.
- 3-(3-Hydroxyphenyl)Propionate Glucuronide [extracellular space] <-> 3-(3-Hydroxyphenyl)Propionate Glucuronide [periplasm]. 3-(3-Hydroxyphenyl)Propionate Glucuronide diffusion extracellular to periplasm, no gene assigned.
- H+ [periplasm] + 3-(3-Hydroxyphenyl)Propionate Glucuronide [periplasm] -> H+ [cytosol] + 3-(3-Hydroxyphenyl)Propionate Glucuronide [cytosol]. Glucuronate transport in via proton symport 3-(3-Hydroxyphenyl)Propionate Glucuronide, periplasmatic, no gene assigned.
- p-hydroxyphenylpropionic acid [cytosol] -> p-hydroxyphenylpropionic acid [periplasm]. beta-glucuronidase reaction product export 3-(3-hydroxyphenyl)propionate, periplasmatic, no gene assigned.
- p-hydroxyphenylpropionic acid [extracellular space] <-> p-hydroxyphenylpropionic acid [periplasm]. p-hydroxyphenylpropionic acid diffusion extracellular to periplasm, no gene assigned.
- Phenacetin Glucuronide [extracellular space] <-> Phenacetin Glucuronide [periplasm]. Phenacetin Glucuronide diffusion extracellular to periplasm, no gene assigned.
- H+ [periplasm] + Phenacetin Glucuronide [periplasm] -> H+ [cytosol] + Phenacetin Glucuronide [cytosol]. Glucuronate transport in via proton symport Phenacetin Glucuronide, periplasmatic, no gene assigned.
- Pimelate [extracellular space] <-> Pimelate [periplasm]. Pimelate diffusion extracellular to periplasm, no gene assigned.
- Pimelate [periplasm] <-> Pimelate [cytosol]. pimelate transport via diffusion, reversible, periplasmatic, no gene assigned.
- ATP [cytosol] + H2O [cytosol] + phosphate [periplasm] -> ADP [cytosol] + H+ [cytosol] + 2 phosphate [cytosol]. phosphate transport via ABC system, periplasmatic, no gene assigned.
- H+ [periplasm] + phosphate [periplasm] -> H+ [cytosol] + phosphate [cytosol]. PIt6b irreversible, periplasmatic, no gene assigned.
- 3 Sodium [periplasm] + phosphate [periplasm] -> 3 Sodium [cytosol] + phosphate [cytosol]. PIt7ir, periplasmatic, no gene assigned.
- phosphate [extracellular space] <-> phosphate [periplasm]. hydrogenphosphate diffusion extracellular to periplasm, no gene assigned.
- (R)-Pantothenate [extracellular space] <-> (R)-Pantothenate [periplasm]. (R)-Pantothenate diffusion extracellular to periplasm, no gene assigned.
- Sodium [periplasm] + (R)-Pantothenate [periplasm] -> Sodium [cytosol] + (R)-Pantothenate [cytosol]. Pantothenate sodium symporter, periplasmatic, no gene assigned.
- H+ [cytosol] + Propionate [cytosol] <-> H+ [periplasm] + Propionate [periplasm]. Propionate transport via proton symport reversible, periplasmatic, no gene assigned.
- Propionate [extracellular space] <-> Propionate [periplasm]. propionate diffusion extracellular to periplasm, no gene assigned.
- H+ [cytosol] + Diphosphate [cytosol] -> H+ [periplasm] + Diphosphate [periplasm]. Diphosphate export via proton symport, periplasmatic, no gene assigned.
- Diphosphate [extracellular space] <-> Diphosphate [periplasm]. Diphosphate diffusion extracellular to periplasm, no gene assigned.
- Phenylpropanoate [extracellular space] <-> Phenylpropanoate [periplasm]. Phenylpropanoate diffusion extracellular to periplasm, no gene assigned.
- H+ [periplasm] + Phenylpropanoate [periplasm] <-> H+ [cytosol] + Phenylpropanoate [cytosol]. 3-phenylpropionate transport via proton symport, reversible, periplasmatic, no gene assigned.
- Probenecid Acyl Beta-D-Glucuronide [extracellular space] <-> Probenecid Acyl Beta-D-Glucuronide [periplasm]. Probenecid Acyl Beta-D-Glucuronide diffusion extracellular to periplasm, no gene assigned.
- H+ [periplasm] + Probenecid Acyl Beta-D-Glucuronide [periplasm] -> H+ [cytosol] + Probenecid Acyl Beta-D-Glucuronide [cytosol]. Glucuronate transport in via proton symport Probenecid Acyl Beta-D-Glucuronide, periplasmatic, no gene assigned.
- Probenecid [cytosol] -> Probenecid [periplasm]. beta-glucuronidase reaction product export Probenecid, periplasmatic, no gene assigned.
- Probenecid [extracellular space] <-> Probenecid [periplasm]. Probenecid diffusion extracellular to periplasm, no gene assigned.
- Prontosil Glucuronide [extracellular space] <-> Prontosil Glucuronide [periplasm]. Prontosil Glucuronide diffusion extracellular to periplasm, no gene assigned.
- H+ [periplasm] + Prontosil Glucuronide [periplasm] -> H+ [cytosol] + Prontosil Glucuronide [cytosol]. Glucuronate transport in via proton symport Prontosil Glucuronide, periplasmatic, no gene assigned.
- Prontosil [cytosol] -> Prontosil [periplasm]. beta-glucuronidase reaction product export Prontosil, periplasmatic, no gene assigned.
- Prontosil [extracellular space] <-> Prontosil [periplasm]. Prontosil diffusion extracellular to periplasm, no gene assigned.
- Propranolol Glucuronide [extracellular space] <-> Propranolol Glucuronide [periplasm]. Propranolol Glucuronide diffusion extracellular to periplasm, no gene assigned.
- H+ [periplasm] + Propranolol Glucuronide [periplasm] -> H+ [cytosol] + Propranolol Glucuronide [cytosol]. Glucuronate transport in via proton symport Propranolol Glucuronide, periplasmatic, no gene assigned.
- Propranolol [cytosol] -> Propranolol [periplasm]. beta-glucuronidase reaction product export Propranolol, periplasmatic, no gene assigned.
- Propranolol [extracellular space] <-> Propranolol [periplasm]. Propranolol diffusion extracellular to periplasm, no gene assigned.
- L-proline [extracellular space] <-> L-proline [periplasm]. L-proline diffusion extracellular to periplasm, no gene assigned.
- L-proline [periplasm] <-> L-proline [cytosol]. Transport of Proline via Pat4, periplasmatic, no gene assigned.
- ATP [cytosol] + H2O [cytosol] + L-proline [periplasm] -> ADP [cytosol] + H+ [cytosol] + phosphate [cytosol] + L-proline [cytosol]. L-proline transport via ABC system, periplasmatic, no gene assigned.
- H+ [periplasm] + L-proline [periplasm] -> H+ [cytosol] + L-proline [cytosol]. L proline transport in via proton symport, periplasmatic, no gene assigned.
- Sodium [periplasm] + L-proline [periplasm] -> Sodium [cytosol] + L-proline [cytosol]. Na+/Proline-L Symporter, periplasmatic, no gene assigned.
- Paroxetine Mii Glucuronide [extracellular space] <-> Paroxetine Mii Glucuronide [periplasm]. Paroxetine Mii Glucuronide diffusion extracellular to periplasm, no gene assigned.
- H+ [periplasm] + Paroxetine Mii Glucuronide [periplasm] -> H+ [cytosol] + Paroxetine Mii Glucuronide [cytosol]. Glucuronate transport in via proton symport Paroxetine Mii Glucuronide, periplasmatic, no gene assigned.
- Paroxetine Mii [cytosol] -> Paroxetine Mii [periplasm]. beta-glucuronidase reaction product export Paroxetine Mii, periplasmatic, no gene assigned.
- Paroxetine Mii [extracellular space] <-> Paroxetine Mii [periplasm]. Paroxetine Mii diffusion extracellular to periplasm, no gene assigned.
- Paroxetine Mi Glucuronide [extracellular space] <-> Paroxetine Mi Glucuronide [periplasm]. Paroxetine Mi Glucuronide diffusion extracellular to periplasm, no gene assigned.
- H+ [periplasm] + Paroxetine Mi Glucuronide [periplasm] -> H+ [cytosol] + Paroxetine Mi Glucuronide [cytosol]. Glucuronate transport in via proton symport Paroxetine Mi Glucuronide, periplasmatic, no gene assigned.
- Paroxetine Mi [cytosol] -> Paroxetine Mi [periplasm]. beta-glucuronidase reaction product export Paroxetine Mi, periplasmatic, no gene assigned.
- Paroxetine Mi [extracellular space] <-> Paroxetine Mi [periplasm]. Paroxetine Mi diffusion extracellular to periplasm, no gene assigned.
- pitavastatin-glucuronide [extracellular space] <-> pitavastatin-glucuronide [periplasm]. pitavastatin-glucuronide diffusion extracellular to periplasm, no gene assigned.
- H+ [periplasm] + pitavastatin-glucuronide [periplasm] -> H+ [cytosol] + pitavastatin-glucuronide [cytosol]. Glucuronate transport in via proton symport pitavastatin-glucuronide, periplasmatic, no gene assigned.
- pitavastatin [cytosol] -> pitavastatin [periplasm]. beta-glucuronidase reaction product export pitavastatin, periplasmatic, no gene assigned.
- pitavastatin [extracellular space] <-> pitavastatin [periplasm]. pitavastatin diffusion extracellular to periplasm, no gene assigned.
- pravastatin glucuronide [extracellular space] <-> pravastatin glucuronide [periplasm]. pravastatin glucuronide diffusion extracellular to periplasm, no gene assigned.
- H+ [periplasm] + pravastatin glucuronide [periplasm] -> H+ [cytosol] + pravastatin glucuronide [cytosol]. Glucuronate transport in via proton symport pravastatin glucuronide, periplasmatic, no gene assigned.
- pravastatin [cytosol] -> pravastatin [periplasm]. beta-glucuronidase reaction product export pravastatin, periplasmatic, no gene assigned.
- pravastatin [extracellular space] <-> pravastatin [periplasm]. pravastatin diffusion extracellular to periplasm, no gene assigned.
- Pyridoxamine [extracellular space] <-> Pyridoxamine [periplasm]. Pyridoxamine diffusion extracellular to periplasm, no gene assigned.
- ATP [cytosol] + H2O [cytosol] + Pyridoxamine [periplasm] -> ADP [cytosol] + H+ [cytosol] + phosphate [cytosol] + Pyridoxamine [cytosol]. Pyridoxamine transport via ECF transporter, periplasmatic, no gene assigned.
- Pyridoxine [extracellular space] <-> Pyridoxine [periplasm]. Pyridoxine diffusion extracellular to periplasm, no gene assigned.
- ATP [cytosol] + H2O [cytosol] + Pyridoxine [periplasm] -> ADP [cytosol] + H+ [cytosol] + phosphate [cytosol] + Pyridoxine [cytosol]. Pyridoxine transport via ECF transporter, periplasmatic, no gene assigned.
- Pyridoxal [extracellular space] <-> Pyridoxal [periplasm]. Pyridoxal diffusion extracellular to periplasm, no gene assigned.
- ATP [cytosol] + H2O [cytosol] + Pyridoxal [periplasm] -> ADP [cytosol] + H+ [cytosol] + phosphate [cytosol] + Pyridoxal [cytosol]. Pyridoxal transport via ECF transporter, periplasmatic, no gene assigned.
- Ubiquinone-8 [extracellular space] <-> Ubiquinone-8 [periplasm]. Ubiquinone-8 diffusion extracellular to periplasm, no gene assigned.
- Lactam N-Glucuronide Of R406 [extracellular space] <-> Lactam N-Glucuronide Of R406 [periplasm]. Lactam N-Glucuronide Of R406 diffusion extracellular to periplasm, no gene assigned.
- H+ [periplasm] + Lactam N-Glucuronide Of R406 [periplasm] -> H+ [cytosol] + Lactam N-Glucuronide Of R406 [cytosol]. Glucuronate transport in via proton symport Lactam N-Glucuronide Of R406, periplasmatic, no gene assigned.
- R406 [cytosol] -> R406 [periplasm]. beta-glucuronidase reaction product export R406, periplasmatic, no gene assigned.
- R406 [extracellular space] <-> R406 [periplasm]. R406 diffusion extracellular to periplasm, no gene assigned.
- Glucuronide R529 [extracellular space] <-> Glucuronide R529 [periplasm]. Glucuronide R529 diffusion extracellular to periplasm, no gene assigned.
- H+ [periplasm] + Glucuronide R529 [periplasm] -> H+ [cytosol] + Glucuronide R529 [cytosol]. Glucuronate transport in via proton symport Glucuronide R529, periplasmatic, no gene assigned.
- R529 [cytosol] -> R529 [periplasm]. beta-glucuronidase reaction product export R529, periplasmatic, no gene assigned.
- R529 [extracellular space] <-> R529 [periplasm]. R529 diffusion extracellular to periplasm, no gene assigned.
- R788 (Fostamatinib) [extracellular space] <-> R788 (Fostamatinib) [periplasm]. R788 (Fostamatinib) diffusion extracellular to periplasm, no gene assigned.
- regorafenib-N-ß-glucuronide [extracellular space] <-> regorafenib-N-ß-glucuronide [periplasm]. regorafenib-N-?î?Ö-glucuronide diffusion extracellular to periplasm, no gene assigned.
- H+ [periplasm] + regorafenib-N-ß-glucuronide [periplasm] -> H+ [cytosol] + regorafenib-N-ß-glucuronide [cytosol]. Glucuronate transport in via proton symport regorafenib-glucuronide, periplasmatic, no gene assigned.
- Regorafenib [cytosol] -> Regorafenib [periplasm]. beta-glucuronidase reaction product export regorafenib, periplasmatic, no gene assigned.
- Regorafenib [extracellular space] <-> Regorafenib [periplasm]. Regorafenib diffusion extracellular to periplasm, no gene assigned.
- Repaglinide Acyl-Beta-D-Glucuronide [extracellular space] <-> Repaglinide Acyl-Beta-D-Glucuronide [periplasm]. Repaglinide Acyl-Beta-D-Glucuronide diffusion extracellular to periplasm, no gene assigned.
- H+ [periplasm] + Repaglinide Acyl-Beta-D-Glucuronide [periplasm] -> H+ [cytosol] + Repaglinide Acyl-Beta-D-Glucuronide [cytosol]. Glucuronate transport in via proton symport Repaglinide Acyl-Beta-D-Glucuronide, periplasmatic, no gene assigned.
- Repaglinide [cytosol] -> Repaglinide [periplasm]. beta-glucuronidase reaction product export Repaglinide, periplasmatic, no gene assigned.
- Repaglinide [extracellular space] <-> Repaglinide [periplasm]. Repaglinide diffusion extracellular to periplasm, no gene assigned.
- Riboflavin [extracellular space] <-> Riboflavin [periplasm]. Riboflavin diffusion extracellular to periplasm, no gene assigned.
- H+ [periplasm] + Riboflavin [periplasm] <-> H+ [cytosol] + Riboflavin [cytosol]. riboflavin transport in via proton symport reversible, periplasmatic, no gene assigned.
- D-ribose [extracellular space] <-> D-ribose [periplasm]. D-ribose diffusion extracellular to periplasm, no gene assigned.
- ATP [cytosol] + H2O [cytosol] + D-ribose [periplasm] -> ADP [cytosol] + H+ [cytosol] + phosphate [cytosol] + D-ribose [cytosol]. D-ribose transport via ABC system, periplasmatic (EC 3.6.3.17), no gene assigned.
- ATP [cytosol] + H2O [cytosol] + D-ribose [cytosol] -> ADP [cytosol] + H+ [cytosol] + phosphate [cytosol] + D-ribose [periplasm]. D-ribose transport out via ABC system, periplasmatic, no gene assigned.
- L-Rhamnose [extracellular space] <-> L-Rhamnose [periplasm]. L-Rhamnose diffusion extracellular to periplasm, no gene assigned.
- H+ [periplasm] + L-Rhamnose [periplasm] <-> H+ [cytosol] + L-Rhamnose [cytosol]. L-rhamnose transport via proton symport, periplasmatic, no gene assigned.
- SKF 104557 Carbamyl Glucuronide [extracellular space] <-> SKF 104557 Carbamyl Glucuronide [periplasm]. SKF 104557 Carbamyl Glucuronide diffusion extracellular to periplasm, no gene assigned.
- H+ [periplasm] + SKF 104557 Carbamyl Glucuronide [periplasm] -> H+ [cytosol] + SKF 104557 Carbamyl Glucuronide [cytosol]. Glucuronate transport in via proton symport SKF 104557 Carbamyl Glucuronide, periplasmatic, no gene assigned.
- SKF 104557 (N-Despropyl Ropinirole) [cytosol] -> SKF 104557 (N-Despropyl Ropinirole) [periplasm]. beta-glucuronidase reaction product export SKF 104557  (N-Despropyl Ropinirole), periplasmatic, no gene assigned.
- SKF 104557 (N-Despropyl Ropinirole) [extracellular space] <-> SKF 104557 (N-Despropyl Ropinirole) [periplasm]. SKF 104557  (N-Despropyl Ropinirole) diffusion extracellular to periplasm, no gene assigned.
- SKF 96990 Glucuronide [extracellular space] <-> SKF 96990 Glucuronide [periplasm]. SKF 96990 Glucuronide diffusion extracellular to periplasm, no gene assigned.
- H+ [periplasm] + SKF 96990 Glucuronide [periplasm] -> H+ [cytosol] + SKF 96990 Glucuronide [cytosol]. Glucuronate transport in via proton symport SKF 96990 Glucuronide, periplasmatic, no gene assigned.
- SKF 96990 [cytosol] -> SKF 96990 [periplasm]. beta-glucuronidase reaction product export SKF 96990, periplasmatic, no gene assigned.
- SKF 96990 [extracellular space] <-> SKF 96990 [periplasm]. SKF 96990 diffusion extracellular to periplasm, no gene assigned.
- SKF 89124 Glucuronide [extracellular space] <-> SKF 89124 Glucuronide [periplasm]. SKF 89124 Glucuronide diffusion extracellular to periplasm, no gene assigned.
- H+ [periplasm] + SKF 89124 Glucuronide [periplasm] -> H+ [cytosol] + SKF 89124 Glucuronide [cytosol]. Glucuronate transport in via proton symport SKF 89124 Glucuronide, periplasmatic, no gene assigned.
- Hydroxy Ropinirole [cytosol] -> Hydroxy Ropinirole [periplasm]. beta-glucuronidase reaction product export Hydroxy Ropinirole, periplasmatic, no gene assigned.
- Hydroxy Ropinirole [extracellular space] <-> Hydroxy Ropinirole [periplasm]. Hydroxy Ropinirole diffusion extracellular to periplasm, no gene assigned.
- rosuvastatin-glucuronide [extracellular space] <-> rosuvastatin-glucuronide [periplasm]. rosuvastatin-glucuronide diffusion extracellular to periplasm, no gene assigned.
- H+ [periplasm] + rosuvastatin-glucuronide [periplasm] -> H+ [cytosol] + rosuvastatin-glucuronide [cytosol]. Glucuronate transport in via proton symport rosuvastatin-glucuronide, periplasmatic, no gene assigned.
- rosuvastatin [cytosol] -> rosuvastatin [periplasm]. beta-glucuronidase reaction product export rosuvastatin, periplasmatic, no gene assigned.
- rosuvastatin [extracellular space] <-> rosuvastatin [periplasm]. rosuvastatin diffusion extracellular to periplasm, no gene assigned.
- R-6-Hydroxywarfarin Glucuronate [extracellular space] <-> R-6-Hydroxywarfarin Glucuronate [periplasm]. R-6-Hydroxywarfarin Glucuronate diffusion extracellular to periplasm, no gene assigned.
- R-6-Hydroxywarfarin Glucuronate [periplasm] + H+ [periplasm] -> R-6-Hydroxywarfarin Glucuronate [cytosol] + H+ [cytosol]. Glucuronate transport in via proton symport R-6-Hydroxywarfarin Glucuronate, periplasmatic, no gene assigned.
- R-6-Hydroxywarfarin [cytosol] -> R-6-Hydroxywarfarin [periplasm]. beta-glucuronidase reaction product export R-6-Hydroxywarfarin, periplasmatic, no gene assigned.
- R-6-Hydroxywarfarin [extracellular space] <-> R-6-Hydroxywarfarin [periplasm]. R-6-Hydroxywarfarin diffusion extracellular to periplasm, no gene assigned.
- R-7-Hydroxy Warfarin Glucuronate [extracellular space] <-> R-7-Hydroxy Warfarin Glucuronate [periplasm]. R-7-Hydroxy Warfarin Glucuronate diffusion extracellular to periplasm, no gene assigned.
- R-7-Hydroxy Warfarin Glucuronate [periplasm] + H+ [periplasm] -> R-7-Hydroxy Warfarin Glucuronate [cytosol] + H+ [cytosol]. Glucuronate transport in via proton symport R-7-Hydroxy Warfarin Glucuronate, periplasmatic, no gene assigned.
- R-7-Hydroxywarfarin [cytosol] -> R-7-Hydroxywarfarin [periplasm]. beta-glucuronidase reaction product export R-7-Hydroxywarfarin, periplasmatic, no gene assigned.
- R-7-Hydroxywarfarin [extracellular space] <-> R-7-Hydroxywarfarin [periplasm]. R-7-Hydroxywarfarin diffusion extracellular to periplasm, no gene assigned.
- R-8-Hydroxywarfarin Glucuronate [extracellular space] <-> R-8-Hydroxywarfarin Glucuronate [periplasm]. R-8-Hydroxywarfarin Glucuronate diffusion extracellular to periplasm, no gene assigned.
- R-8-Hydroxywarfarin Glucuronate [periplasm] + H+ [periplasm] -> R-8-Hydroxywarfarin Glucuronate [cytosol] + H+ [cytosol]. Glucuronate transport in via proton symport R-8-Hydroxywarfarin Glucuronate, periplasmatic, no gene assigned.
- R-8-Hydroxywarfarin [cytosol] -> R-8-Hydroxywarfarin [periplasm]. beta-glucuronidase reaction product export R-8-Hydroxywarfarin, periplasmatic, no gene assigned.
- R-8-Hydroxywarfarin [extracellular space] <-> R-8-Hydroxywarfarin [periplasm]. R-8-Hydroxywarfarin diffusion extracellular to periplasm, no gene assigned.
- Salicin [extracellular space] <-> Salicin [periplasm]. Salicin diffusion extracellular to periplasm, no gene assigned.
- Phosphoenolpyruvate [cytosol] + Salicin [periplasm] -> Pyruvate [cytosol] + Salicin 6-phosphate [cytosol]. salicin transport via PEP:Pyr PTS, periplasmatic, no gene assigned.
- D-glucitol [extracellular space] <-> D-glucitol [periplasm]. D-glucitol diffusion extracellular to periplasm, no gene assigned.
- Phosphoenolpyruvate [cytosol] + D-glucitol [periplasm] -> Pyruvate [cytosol] + D-Sorbitol 6-phosphate [cytosol]. D sorbitol transport via PEPPyr PTS, periplasmatic, no gene assigned.
- Sb-611855 (Intermediate Of M3) [cytosol] -> Sb-611855 (Intermediate Of M3) [periplasm]. beta-glucuronidase reaction product export Sb-611855 (Intermediate Of M3), periplasmatic, no gene assigned.
- Sb-611855 (Intermediate Of M3) [extracellular space] <-> Sb-611855 (Intermediate Of M3) [periplasm]. Sb-611855 (Intermediate Of M3) diffusion extracellular to periplasm, no gene assigned.

Subsystem: Transport, periplasmatic